One subsystem of AGORA2 Acinetobacter baumannii AB TG2022, a genome-scale metabolic model of Acinetobacter baumannii AB TG2022, version 2.01: 9 reactions and 8 genes.

1. Ferrochelatase, Cytosol
   Fe2+ + Protoporphyrin -> 2 proton + Protoheme  (cytosol)
   Genes: B772_RS0118235
   MetaNetX MNXR70157

2. Heme O synthase, EC 2.5.1.-
   Farnesyl diphosphate + Water + Protoheme -> Heme O + Diphosphate  (cytosol)
   Genes: B772_RS0117625
   MetaNetX MNXR83103

3. glutamate-1-semialdehyde aminotransferase, EC 5.4.3.8
   L-Glutamate 1-semialdehyde <-> 5-Amino-4-oxopentanoate  (cytosol)
   Genes: B772_RS0118710
   MetaNetX MNXR2422

4. Porphobilinogen Synthase, EC 4.2.1.24
   2 5-Amino-4-oxopentanoate -> 2 Water + proton + Porphobilinogen  (cytosol)
   Genes: B772_RS0111710
   Rhea 24067; KEGG R00036; MetaNetX MNXR103095

5. Hydroxymethylbilane Synthase, EC 2.5.1.61, 4.3.1.8
   Water + 4 Porphobilinogen -> Hydroxymethylbilane + 4 Ammonium  (cytosol)
   Genes: B772_RS0108315
   Rhea 13188; KEGG R00084; MetaNetX MNXR100658

6. Uroporphyrinogen-Iii Synthase, EC 4.2.1.75
   Hydroxymethylbilane -> Water + Uroporphyrinogen III  (cytosol)
   Genes: B772_RS0108320
   KEGG R03165; MetaNetX MNXR105139

7. Uroporphyrinogen Decarboxylase (Uroporphyrinogen Iii), EC 4.1.1.37
   4 proton + Uroporphyrinogen III -> 4 Carbon dioxide + Coproporphyrinogen III  (cytosol)
   Genes: B772_RS0115115
   KEGG R03197; MetaNetX MNXR105140

8. Coproporphyrinogen Oxidase (O2 Required), EC 1.3.3.3
   Coproporphyrinogen III + 2 proton + O2 -> 2 Carbon dioxide + 2 Water + Protoporphyrinogen IX  (cytosol)
   Genes: B772_RS0108755
   Rhea 18260; KEGG R03220; MetaNetX MNXR96880

9. uroporphyrinogen decarboxylase (uroporphyrinogen I), EC 4.1.1.37
   UroporphyrinogenI + 4 proton -> 4 Carbon dioxide + Coproporphyrinogen I  (cytosol)
   Genes: B772_RS0115115
   MetaNetX MNXR5289

Genes: B772_RS0108755, B772_RS0118235, B772_RS0118710, B772_RS0117625, B772_RS0108315, B772_RS0111710, B772_RS0108320, B772_RS0115115

Subsystem: Heme synthesis